Results_SteadyCom_auxotrophy (Riemer1818/cattlelyst_models_2021): Reactions with no subsystem (part 9 of 10)
Organism: an organism or community that the file does not name
2026 reactions and 1396 genes.

1646. isohexadecanoyl Phosphatidylglycerophosphate phosphohydrolase
   H2O + Diisohexadecanoylphosphatidylglycerophosphate -> H plus + Phosphate + Diisohexadecanoylphosphatidylglycerol  (cytosol)
   Genes: fig|266.10.peg.2860

1647. glycerol 3 phosphate dehydrogenase menaquinone 8
   Glycerol 3 phosphate + Menaquinone 8 -> Glycerone phosphate + Menaquinol 8  (cytosol)
   Genes: fig|266.10.peg.3547

1648. Phosphatidylglycerol synthase n C18 0
   Glycerol 3 phosphate + CDP 1 2 dioctadecanoylglycerol <-> CMP + Phosphatidylglycerophosphate dioctadecanoyl  (cytosol)
   Genes: fig|266.10.peg.5122

1649. phosphatidylglycerol phosphate phosphatase periplasm n C18 0
   H2O + Phosphatidylglycerophosphate dioctadecanoyl -> H plus + Phosphate + Phosphatidylglycerol dioctadecanoyl  (cytosol)
   Genes: fig|266.10.peg.2860

1650. stearoyl cardiolipin synthase
   2 Phosphatidylglycerol dioctadecanoyl -> Glycerol + Stearoylcardiolipin B subtilis  (cytosol)
   Genes: unknown gene

1651. Phosphatidylglycerol synthase n C14 1
   Glycerol 3 phosphate + CDP 1 2 ditetradec 7 enoylglycerol <-> CMP + Phosphatidylglycerophosphate ditetradec 7 enoyl  (cytosol)
   Genes: fig|266.10.peg.5122

1652. phosphatidylglycerol phosphate phosphatase periplasm n C14 1
   H2O + Phosphatidylglycerophosphate ditetradec 7 enoyl -> H plus + Phosphate + Phosphatidylglycerol ditetradec 7 enoyl  (cytosol)
   Genes: fig|266.10.peg.2860

1653. CTP sn glycerol 3 phosphate cytidylyltransferase
   CTP + Glycerol 3 phosphate <-> PPi + CDPglycerol  (cytosol)
   Genes: fig|266.10.peg.3396

1654. anteisoheptadecanoyl CDPdiacylglycerol sn glycerol 3 phosphate 3 phosphatidyltransferase
   Glycerol 3 phosphate + CDP 1 2 dianteisoheptadecanoylglycerol <-> CMP + Dianteisoheptadecanoylphosphatidylglycerophosphate  (cytosol)
   Genes: fig|266.10.peg.5122

1655. anteisoheptadecanoyl Phosphatidylglycerophosphate phosphohydrolase
   H2O + Dianteisoheptadecanoylphosphatidylglycerophosphate -> H plus + Phosphate + Dianteisoheptadecanoylphosphatidylglycerol  (cytosol)
   Genes: fig|266.10.peg.2860

1656. anteisoheptadecanoyl cardiolipin synthase
   2 Dianteisoheptadecanoylphosphatidylglycerol -> Glycerol + Anteisoheptadecanoylcardiolipin B subtilis  (cytosol)
   Genes: unknown gene

1657. Phosphatidylglycerol synthase n C14 0
   Glycerol 3 phosphate + CDP 1 2 ditetradecanoylglycerol <-> CMP + Phosphatidylglycerophosphate ditetradecanoyl  (cytosol)
   Genes: fig|266.10.peg.5122

1658. phosphatidylglycerol phosphate phosphatase periplasm n C14 0
   H2O + Phosphatidylglycerophosphate ditetradecanoyl -> H plus + Phosphate + Phosphatidylglycerol ditetradecanoyl  (cytosol)
   Genes: fig|266.10.peg.2860

1659. anaerobic glycerol 3 phosphate dehydrogenase
   Glycerol 3 phosphate + 2 Demethylmenaquinone 8 -> Glycerone phosphate + 2 Demethylmenaquinol 8  (cytosol)
   Genes: fig|266.10.peg.3547

1660. isoheptadecanoyl CDPdiacylglycerol sn glycerol 3 phosphate 3 phosphatidyltransferase
   Glycerol 3 phosphate + CDP 1 2 diisoheptadecanoylglycerol <-> CMP + Diisoheptadecanoylphosphatidylglycerophosphate  (cytosol)
   Genes: fig|266.10.peg.5122

1661. isoheptadecanoyl Phosphatidylglycerophosphate phosphohydrolase
   H2O + Diisoheptadecanoylphosphatidylglycerophosphate -> H plus + Phosphate + Diisoheptadecanoylphosphatidylglycerol  (cytosol)
   Genes: fig|266.10.peg.2860

1662. isoheptadecanoyl cardiolipin synthase
   2 Diisoheptadecanoylphosphatidylglycerol -> Glycerol + Isoheptadecanoylcardiolipin B subtilis  (cytosol)
   Genes: unknown gene

1663. isotetradecanoyl CDPdiacylglycerol sn glycerol 3 phosphate 3 phosphatidyltransferase
   Glycerol 3 phosphate + CDP 1 2 diisotetradecanoylglycerol <-> CMP + Diisotetradecanoylphosphatidylglycerophosphate  (cytosol)
   Genes: fig|266.10.peg.5122

1664. isotetradecanoyl Phosphatidylglycerophosphate phosphohydrolase
   H2O + Diisotetradecanoylphosphatidylglycerophosphate -> H plus + Phosphate + Diisotetradecanoylphosphatidylglycerol  (cytosol)
   Genes: fig|266.10.peg.2860

1665. Phosphatidylglycerol synthase n C12 0
   Glycerol 3 phosphate + CDP 1 2 didodecanoylglycerol <-> CMP + Phosphatidylglycerophosphate didodecanoyl  (cytosol)
   Genes: fig|266.10.peg.5122

1666. phosphatidylglycerol phosphate phosphatase periplasm n C14 0
   H2O + Phosphatidylglycerophosphate didodecanoyl -> H plus + Phosphate + Phosphatidylglycerol didodecanoyl  (cytosol)
   Genes: fig|266.10.peg.2860

1667. Phosphatidylglycerol synthase n C16 1
   Glycerol 3 phosphate + CDP 1 2 dihexadec 9 enoylglycerol <-> CMP + Phosphatidylglycerophosphate dihexadec 9 enoyl  (cytosol)
   Genes: fig|266.10.peg.5122

1668. phosphatidylglycerol phosphate phosphatase periplasm n C16 1
   H2O + Phosphatidylglycerophosphate dihexadec 9 enoyl -> H plus + Phosphate + Phosphatidylglycerol dihexadec 9 enoyl  (cytosol)
   Genes: fig|266.10.peg.2860

1669. isoheptadecanoyl glycerol 3 phosphate O acyltransferase
   Glycerol 3 phosphate + fa11coa -> CoA + 1 isoheptadecanoyl sn glycerol 3 phosphate  (cytosol)
   Genes: unknown gene

1670. fatty acid CoA ligase hexadecenoate peroxisomal
   ATP + CoA + hexadecenoate -> PPi + AMP + Hexadecenoyl CoA  (cytosol)
   Genes: fig|266.10.peg.2644 or fig|266.10.peg.4012 or fig|266.10.peg.4696 or fig|266.10.peg.4579 or fig|266.10.peg.2720 or fig|266.10.peg.3240 or fig|266.10.peg.4628 or fig|266.10.peg.4075 or fig|266.10.peg.3144

1671. 6 Phospho D glucono 1 5 lactone lactonohydrolase
   H2O + 6 phospho D glucono 1 5 lactone -> H plus + 6 Phospho D gluconate  (cytosol)
   Genes: fig|266.10.peg.1392

1672. 6 Phospho D gluconate hydro lyase2 dehydro 3 deoxy 6 phospho D gluconate forming
   6 Phospho D gluconate -> H2O + 2 Keto 3 deoxy 6 phosphogluconate  (cytosol)
   Genes: fig|266.10.peg.1388

1673. RXN 3341c
   NAD + 6 Phospho D gluconate <-> NADH + CO2 + D Ribulose5 phosphate  (cytosol)
   Genes: fig|266.10.peg.5171

1674. D arabinose 5 phosphate aldose ketose isomerase
   D Ribulose5 phosphate -> D Arabinose5 phosphate  (cytosol)
   Genes: unknown gene

1675. 6 phospho D gluconate NADP plus 2 oxidoreductase decarboxylating
   NADP + 6 Phospho D gluconate -> CO2 + NADPH + D Ribulose5 phosphate  (cytosol)
   Genes: fig|266.10.peg.5171

1676. Phosphatidylserine syntase n C14 0
   L Serine + CDP 1 2 ditetradecanoylglycerol -> 2 H plus + CMP + phosphatidylserine ditetradecanoyl  (cytosol)
   Genes: fig|266.10.peg.4829

1677. fatty acid CoA ligase octadecenoate
   ATP + CoA + octadecenoate -> PPi + AMP + Octadecenoyl CoA  (cytosol)
   Genes: fig|266.10.peg.2720 or fig|266.10.peg.2644 or fig|266.10.peg.4579 or fig|266.10.peg.4012 or fig|266.10.peg.4696 or fig|266.10.peg.4075 or fig|266.10.peg.3144 or fig|266.10.peg.4628 or fig|266.10.peg.3240

1678. isoheptadecanoyl CDPdiacylglycerol serine O phosphatidyltransferase
   L Serine + CDP 1 2 diisoheptadecanoylglycerol -> 2 H plus + CMP + Diisoheptadecanoylphosphatidylserine  (cytosol)
   Genes: fig|266.10.peg.4829

1679. Deoxyguanosine orthophosphate ribosyltransferase
   Phosphate + Deoxyguanosine <-> deoxyribose 1 phosphate + Guanine  (cytosol)
   Genes: fig|266.10.peg.1217

1680. L histidine ammonia lyase urocanate forming
   L Histidine -> NH3 + Urocanate  (cytosol)
   Genes: fig|266.10.peg.4261

1681. acyl coenzyme A ligase
   ATP + CoA + ocdca -> PPi + H plus + AMP + strcoa  (cytosol)
   Genes: fig|266.10.peg.4628 or fig|266.10.peg.3240 or fig|266.10.peg.3144 or fig|266.10.peg.4075 or fig|266.10.peg.2644 or fig|266.10.peg.4696 or fig|266.10.peg.4012 or fig|266.10.peg.4579 or fig|266.10.peg.2720

1682. Glycochenodeoxycholate amidohydrolase
   H2O + Glycochenodeoxycholate <-> Glycine + Chenodiol  (cytosol)
   Genes: fig|266.10.peg.4122 or fig|266.10.peg.1531

1683. Glycodeoxycholate amidohydrolase
   H2O + Glycodeoxycholate <-> Glycine + Deoxycholate  (cytosol)
   Genes: fig|266.10.peg.4122 or fig|266.10.peg.1531

1684. methionyl aminopeptidase
   H2O + gly asn L <-> Glycine + L Asparagine  (cytosol)
   Genes: fig|266.10.peg.5311 or fig|266.10.peg.3290 or fig|266.10.peg.1175 or fig|266.10.peg.3520 or fig|266.10.peg.858 or fig|266.10.peg.2137 or fig|266.10.peg.2468

1685. L Asparagine amidohydrolase
   H2O + L Asparagine -> L Aspartate + NH3  (cytosol)
   Genes: fig|266.10.peg.3439 or fig|266.10.peg.343

1686. ATP L aspartate 4 phosphotransferase
   ATP + L Aspartate <-> ADP + 4 Phospho L aspartate  (cytosol)
   Genes: fig|266.10.peg.819

1687. IMP L aspartate ligase GDP forming
   L Aspartate + GTP + IMP -> 2 H plus + Phosphate + GDP + Adenylosuccinate  (cytosol)
   Genes: fig|266.10.peg.4150

1688. 1 5 Phosphoribosyl 5 amino 4 carboxyimidazole L aspartate ligase ADP forming
   ATP + L Aspartate + 5 Phosphoribosyl 4 carboxy 5 aminoimidazole -> H plus + ADP + Phosphate + SAICAR  (cytosol)
   Genes: fig|266.10.peg.3702 or fig|266.10.peg.1997

1689. L arogenate 2 oxoglutarate aminotransferase
   Oxaloacetate + Pretyrosine <-> L Aspartate + Prephenate  (cytosol)
   Genes: fig|266.10.peg.4176 or fig|266.10.peg.1831

1690. carbamoyl phosphate L aspartate carbamoyltransferase
   L Aspartate + Carbamoylphosphate -> H plus + Phosphate + N Carbamoyl L aspartate  (cytosol)
   Genes: fig|266.10.peg.2326

1691. L aspartate oxygen oxidoreductase
   L Aspartate + O2 -> H plus + H2O2 + Iminoaspartate  (cytosol)
   Genes: fig|266.10.peg.3587

1692. L Aspartate ammonia lyase
   L Aspartate <-> Fumarate + NH3  (cytosol)
   Genes: fig|266.10.peg.4399 or fig|266.10.peg.3976

1693. S malate hydro lyase fumarate forming
   L Malate <-> H2O + Fumarate  (cytosol)
   Genes: fig|266.10.peg.994 or fig|266.10.peg.1439

1694. Succinate acceptor oxidoreductase
   Fumarate + FADH2 -> H plus + Succinate + FAD  (cytosol)
   Genes: fig|266.10.peg.5208 or fig|266.10.peg.4109 or fig|266.10.peg.4110 or (unknown gene and fig|266.10.peg.4111 and (fig|266.10.peg.4114 or fig|266.10.peg.5209))

1695. L aspartate L glutamine amido ligase AMP forming
   ATP + H2O + L Aspartate + L Glutamine -> PPi + 2 H plus + AMP + L Glutamate + L Asparagine  (cytosol)
   Genes: unknown gene

1696. Prephenate NAD plus oxidoreductasedecarboxylating
   NAD + Prephenate -> NADH + CO2 + p hydroxyphenylpyruvate  (cytosol)
   Genes: fig|266.10.peg.1832

1697. 4 Hydroxyphenylpyruvate oxygen oxidoreductase hydroxylating decarboxylating
   O2 + p hydroxyphenylpyruvate <-> CO2 + Homogentisate  (cytosol)
   Genes: fig|266.10.peg.3934 or fig|266.10.peg.3934

1698. Prephenate NADP plus oxidoreductasedecarboxylating
   NADP + Prephenate -> CO2 + NADPH + p hydroxyphenylpyruvate  (cytosol)
   Genes: fig|266.10.peg.1832

1699. Taurodeoxycholate amidohydrolase
   H2O + Taurodeoxycholate <-> Taurine + Deoxycholate  (cytosol)
   Genes: fig|266.10.peg.1531 or fig|266.10.peg.4122

1700. chenodeoxycholoyltaurine amidohydrolase
   H2O + Taurochenodeoxycholate <-> Taurine + Chenodiol  (cytosol)
   Genes: fig|266.10.peg.1531 or fig|266.10.peg.4122

1701. Taurocholate amidohydrolase
   H2O + Taurocholate <-> Taurine + Cholate  (cytosol)
   Genes: fig|266.10.peg.4122 or fig|266.10.peg.1531

1702. L serine hydro lyase adding indole L tryptophan forming
   L Serine + indol -> H2O + L Tryptophan  (cytosol)
   Genes: (fig|266.10.peg.3065 and fig|266.10.peg.3837) or fig|266.10.peg.3819

1703. S adenosylmethione 2 demethylmenaquinone methyltransferase
   S Adenosyl L methionine + 2 Demethylmenaquinone 8 -> H plus + S Adenosyl homocysteine + Menaquinone 8  (cytosol)
   Genes: unknown gene

1704. L Lactate dehydrogenase menaquinone
   L Lactate + Menaquinone 8 -> Pyruvate + Menaquinol 8  (cytosol)
   Genes: fig|266.10.peg.702 or fig|266.10.peg.685 or fig|266.10.peg.4847 or fig|266.10.peg.1044

1705. Glycolate oxidase
   Glycolate + Menaquinone 8 -> Glyoxalate + Menaquinol 8  (cytosol)
   Genes: fig|266.10.peg.3550 and fig|266.10.peg.3552 and fig|266.10.peg.3551

1706. Prxn03397[c0]
   S Adenosyl L methionine + 2 Octaprenyl 6 methoxy 1 4 benzoquinone -> H plus + S Adenosyl homocysteine + 2 Octaprenyl 3 methyl 6 methoxy 1 4 benzoquinone  (cytosol)
   Genes: unknown gene

1707. thiC (gene name)
   S Adenosyl L methionine + AIR -> H plus + L Methionine + 5 Deoxyadenosine + Formate + 4 Amino 5 phosphomethyl 2 methylpyrimidine + CO  (cytosol)

1708. Geranyl diphosphate isopentenyl diphosphate geranyltrans transferase
   Isopentenyldiphosphate + Geranyldiphosphate -> PPi + H plus + Farnesyldiphosphate  (cytosol)
   Genes: (unknown gene and fig|266.10.peg.1348 and unknown genes or fig|266.10.peg.1348

1709. 2E 6E farnesyl diphosphate isopentenyl diphosphate farnesyltranstransferase adding 3 isopentenyl units
   3 Isopentenyldiphosphate + Farnesyldiphosphate -> 3 PPi + 3 H plus + all trans Hexaprenyl diphosphate  (cytosol)
   Genes: unknown gene

1710. R05612
   Isopentenyldiphosphate + all trans Hexaprenyl diphosphate -> PPi + H plus + all trans Heptaprenyl diphosphate  (cytosol)
   Genes: unknown gene

1711. acetyl CoA oxaloacetate C acetyltransferase thioester hydrolysing
   H2O + Acetyl CoA + Oxaloacetate -> H plus + CoA + Citrate  (cytosol)
   Genes: fig|266.10.peg.2806 or fig|266.10.peg.2111

1712. citrate hydroxymutase
   Citrate <-> Isocitrate  (cytosol)
   Genes: fig|266.10.peg.4377 and unknown genes and (fig|266.10.peg.2238 or fig|266.10.peg.5263)

1713. isocitrate hydro lyase cis aconitate forming
   Isocitrate <-> H2O + cis Aconitate  (cytosol)
   Genes: fig|266.10.peg.4377 or ((fig|266.10.peg.2238 or fig|266.10.peg.5263) and unknown gene)

1714. citrate hydro lyase cis aconitate forming
   Citrate <-> H2O + cis Aconitate  (cytosol)
   Genes: fig|266.10.peg.4377 or ((fig|266.10.peg.5263 or fig|266.10.peg.2238) and unknown gene)

1715. 5 10 methylenetetrahydrofolate NADPH dUMP C methyltransferase
   FADH2 + 5 10 Methylenetetrahydrofolate + dUMP -> H plus + FAD + Tetrahydrofolate + dTMP  (cytosol)
   Genes: unknown gene

1716. Thymidylate 5 phosphohydrolase
   H2O + dTMP -> Phosphate + Thymidine  (cytosol)
   Genes: fig|266.10.peg.3723

1717. Acetyl CoA acetyl CoA C acetyltransferase
   2 Acetyl CoA <-> CoA + Acetoacetyl CoA  (cytosol)
   Genes: fig|266.10.peg.3711 or fig|266.10.peg.4697 or fig|266.10.peg.3750 or fig|266.10.peg.1099 or fig|266.10.peg.3711 or fig|266.10.peg.3393 or fig|266.10.peg.1099

1718. Acetyl CoA carbon dioxide ligase ADP forming
   Acetyl CoA + Carboxybiotin carboxyl carrier protein -> Malonyl CoA + Holo carboxylase  (cytosol)
   Genes: fig|266.10.peg.1167 and fig|266.10.peg.5119

1719. Malonyl CoA anthranilate N malonyltransferase
   Malonyl CoA + Anthranilate <-> CoA + N Malonylanthranilate  (cytosol)
   Genes: fig|266.10.peg.2369

1720. acetyl CoA enzyme N6 dihydrolipoyllysine S acetyltransferase
   Acetyl CoA + Dihydrolipoamide <-> CoA + S Acetyldihydrolipoamide  (cytosol)
   Genes: fig|266.10.peg.1961 or fig|266.10.peg.3352

1721. Acetyl CoA maltose O acetyltransferase
   Acetyl CoA + Maltose -> CoA + Acetyl maltose  (cytosol)
   Genes: fig|266.10.peg.1599

1722. Acetyl CoA L homoserine O acetyltransferase
   Acetyl CoA + L Homoserine -> CoA + O Acetyl L homoserine  (cytosol)
   Genes: fig|266.10.peg.2283

1723. O acetyl L homoserine hydrogen sulfide S 3 amino 3 carboxypropyltransferase
   H2S + O Acetyl L homoserine -> Homocysteine + Acetate  (cytosol)
   Genes: fig|266.10.peg.2241 or fig|266.10.peg.1414

1724. acetyl CoA propanoyl CoA 2 C acetyltransferase
   Acetyl CoA + Propionyl CoA <-> CoA + 2 Methylacetoacetyl CoA  (cytosol)
   Genes: fig|266.10.peg.3750 or fig|266.10.peg.1099 or fig|266.10.peg.4697 or fig|266.10.peg.3711

1725. Acetyl CoA D glucosamine 1 phosphate N acetyltransferase
   Acetyl CoA + D Glucosamine1 phosphate -> H plus + CoA + N Acetyl D glucosamine1 phosphate  (cytosol)
   Genes: fig|266.10.peg.4164 and fig|266.10.peg.4164

1726. N Acetyl D glucosamine 1 phosphate 1 6 phosphomutase
   N Acetyl D glucosamine 6 phosphate <-> N Acetyl D glucosamine1 phosphate  (cytosol)
   Genes: fig|266.10.peg.4997

1727. UTP N acetyl alpha D glucosamine 1 phosphate uridylyltransferase
   N Acetyl D glucosamine1 phosphate + UTP <-> PPi + UDP N acetylglucosamine  (cytosol)
   Genes: (fig|266.10.peg.4164 and fig|266.10.peg.4164) or fig|266.10.peg.3583

1728. UDP N acetyl D glucosamine 4 epimerase
   UDP N acetylglucosamine <-> UDP N acetyl D galactosamine  (cytosol)
   Genes: fig|266.10.peg.30 or fig|266.10.peg.5075 or fig|266.10.peg.3394

1729. UDP N acetyl D glucosamine N acetyl alpha D muramyloyl L Ala gamma D Glu L Lys D Ala D Ala diphosphoundecaprenol 4 beta N acetylglucosaminlytransferase
   UDP N acetylglucosamine + MurAcoyl L Ala D gamma Glu L Lys D Ala D Ala diphospho undecaprenol <-> UDP + Undecaprenyl diphospho N acetylmuramoyl N acetylglucosamine L alanyl gamma D glutamyl L lysyl D alanyl D alanine  (cytosol)
   Genes: fig|266.10.peg.3653

1730. Undecaprenyl diphospho N acetylmuramoyl N acetylglucosamine L alanyl gamma D glutamyl L lysyl D alanyl D alanine ammonia ligase ADP forming
   ATP + NH3 + Undecaprenyl diphospho N acetylmuramoyl N acetylglucosamine L alanyl gamma D glutamyl L lysyl D alanyl D alanine -> H plus + ADP + Phosphate + Undecaprenyl diphospho N acetylmuramoyl N acetylglucosamine L alanyl D isoglutaminyl L lysyl D alanyl D alanine  (cytosol)
   Genes: fig|266.10.peg.3618

1731. S 3 hydroxy 3 methylglutaryl CoA acetoacetate lyase acetyl CoA forming
   HMG CoA <-> Acetyl CoA + Acetoacetate  (cytosol)
   Genes: fig|266.10.peg.3197

1732. Acetoacetate CoA ligase AMP forming
   ATP + CoA + Acetoacetate -> PPi + H plus + AMP + Acetoacetyl CoA  (cytosol)
   Genes: (fig|266.10.peg.2720 or fig|266.10.peg.4696 or fig|266.10.peg.4012 or fig|266.10.peg.4579 or fig|266.10.peg.2644 or fig|266.10.peg.4075 or fig|266.10.peg.3144 or fig|266.10.peg.4628 or fig|266.10.peg.3240) and unknown gene

1733. Deamido NAD plus L glutamine amido ligase AMP forming
   ATP + H2O + L Glutamine + Deamido NAD -> PPi + 2 H plus + AMP + L Glutamate + NAD  (cytosol)
   Genes: fig|266.10.peg.4630 or fig|266.10.peg.808

1734. UTP L glutamine amido ligase ADP forming
   ATP + H2O + L Glutamine + UTP -> 2 H plus + ADP + Phosphate + L Glutamate + CTP  (cytosol)
   Genes: fig|266.10.peg.2811 or fig|266.10.peg.1244

1735. CTP ethanolamine phosphate cytidylyltransferase
   CTP + Phosphoethanolamine <-> PPi + CDPethanolamine  (cytosol)
   Genes: fig|266.10.peg.3170 or fig|266.10.peg.3894

1736. CTP N methylethanolamine phosphate cytidylyltransferase
   CTP + N Methylethanolamine phosphate <-> PPi + CDP N methylethanolamine  (cytosol)
   Genes: fig|266.10.peg.2859

1737. CTP 2 C Methyl D erythritol 4 phosphate cytidylyltransferase
   CTP + 2 C methyl D erythritol4 phosphate <-> PPi + 4 cytidine5 diphospho 2 C methyl D erythritol  (cytosol)
   Genes: fig|266.10.peg.2859

1738. ATP CDP phosphotransferase
   ATP + CDP <-> ADP + CTP  (cytosol)
   Genes: fig|266.10.peg.1603

1739. L Glutamine amidohydrolase
   H2O + L Glutamine -> L Glutamate + NH3  (cytosol)
   Genes: fig|266.10.peg.808 or fig|266.10.peg.4630

1740. hydrogen carbonate L glutamine amido ligase ADP forming carbamate phosphorylating
   2 ATP + H2O + H2CO3 + L Glutamine -> 2 H plus + 2 ADP + Phosphate + L Glutamate + Carbamoylphosphate  (cytosol)
   Genes: fig|266.10.peg.1468 and fig|266.10.peg.4939

1741. carbamoyl phosphate N2 acetyl L ornithine carbamoyltransferase
   N Acetylornithine + Carbamoylphosphate -> H plus + Phosphate + N Acetyl L citrulline  (cytosol)
   Genes: fig|266.10.peg.3127 or fig|266.10.peg.4053

1742. 5 Phosphoribosylformylglycinamide L glutamine amido ligase ADP forming
   ATP + H2O + L Glutamine + N Formyl GAR -> H plus + ADP + Phosphate + L Glutamate + 5 Phosphoribosylformylglycinamidine  (cytosol)
   Genes: fig|266.10.peg.2045 and fig|266.10.peg.3701 and fig|266.10.peg.260

1743. protoporphyrinogen IX oxygen oxidoreductase
   3 O2 + 2 ProtoporphyrinogenIX -> 6 H2O + 2 Protoporphyrin  (cytosol)
   Genes: unknown gene

1744. glucosyltransferase II LPS core synthesis
   UDP glucose + galactosyl glucosyl inner core oligosaccharide lipid A -> UDP + glucosyl galactosyl glucosyl inner core oligosaccharide lipid A  (cytosol)
   Genes: unknown gene

1745. galactosyltransferase I LPS core synthesis
   UDP glucose + glucosyl inner core oligosaccharide lipid A -> UDP + galactosyl glucosyl inner core oligosaccharide lipid A  (cytosol)
   Genes: unknown gene

1746. UTP beta L arabinose 1 phosphate uridylyltransferase
   UTP + beta L Arabinose 1 phosphate <-> PPi + UDP L arabinose  (cytosol)
   Genes: fig|266.10.peg.303

1747. ATP UDP phosphotransferase
   ATP + UDP <-> ADP + UTP  (cytosol)
   Genes: fig|266.10.peg.1603

1748. D Glyceraldehyde NAD plus oxidoreductase
   H2O + NAD + D Glyceraldehyde -> 2 H plus + NADH + Glycerate  (cytosol)
   Genes: fig|266.10.peg.3341 or fig|266.10.peg.5146 or fig|266.10.peg.3490 or fig|266.10.peg.2948 or fig|266.10.peg.3311 or fig|266.10.peg.157 or fig|266.10.peg.3106 or fig|266.10.peg.4902 or fig|266.10.peg.3242 or fig|266.10.peg.1645 or fig|266.10.peg.1162 or fig|266.10.peg.4766 or fig|266.10.peg.1969 or fig|266.10.peg.4578

1749. ATP nicotinamide nucleotide adenylyltransferase
   ATP + Nicotinate ribonucleotide <-> PPi + Deamido NAD  (cytosol)
   Genes: fig|266.10.peg.3170 or fig|266.10.peg.3894 or fig|266.10.peg.2120 or fig|266.10.peg.3894 or fig|266.10.peg.3170

1750. deamido NAD plus ammonia ligase AMP forming
   ATP + NH3 + Deamido NAD -> PPi + 2 H plus + AMP + NAD  (cytosol)
   Genes: fig|266.10.peg.808

1751. Butanoyl CoA oxygen 2 oxidoreductase
   Crotonyl CoA + FADH2 -> H plus + FAD + Butyryl CoA  (cytosol)
   Genes: fig|266.10.peg.3206

1752. S 3 Hydroxybutanoyl CoA hydro lyase
   S 3 Hydroxybutyryl CoA <-> H2O + Crotonyl CoA  (cytosol)
   Genes: fig|266.10.peg.2053 or fig|266.10.peg.657 or fig|266.10.peg.255 or fig|266.10.peg.3361 or fig|266.10.peg.3257 or fig|266.10.peg.2924 or fig|266.10.peg.2321

1753. 2 Methyl 3 oxopropanoate NAD plus oxidoreductase CoA propanoylating
   CoA + NAD + 3 Oxo 2 methylpropanoate <-> NADH + CO2 + Propionyl CoA  (cytosol)
   Genes: fig|266.10.peg.3637

1754. Propanoyl CoA carbon dioxide ligase ADP forming
   ATP + Propionyl CoA + H2CO3 -> H plus + ADP + Phosphate + D methylmalonyl CoA  (cytosol)
   Genes: fig|266.10.peg.2841 or fig|266.10.peg.2835

1755. Methylmalonyl CoA epimerase
   L methylmalonyl CoA <-> D methylmalonyl CoA  (cytosol)
   Genes: fig|266.10.peg.4952 or fig|266.10.peg.4226

1756. propanoyl CoA phosphate propanoyltransferase
   Phosphate + Propionyl CoA <-> CoA + Propionyl phosphate  (cytosol)
   Genes: fig|266.10.peg.1156 or fig|266.10.peg.901 or fig|266.10.peg.189 or fig|266.10.peg.3408

1757. ATP propanoate phosphotransferase
   ATP + Propionate <-> ADP + Propionyl phosphate  (cytosol)
   Genes: fig|266.10.peg.902

1758. 2S alpha leucine 2 3 aminomutase
   L Leucine <-> L beta Leucine  (cytosol)
   Genes: fig|266.10.peg.5161

1759. 4 amino 4 deoxychorismate pyruvate lyase
   ADC -> ABEE + H plus + Pyruvate  (cytosol)
   Genes: fig|266.10.peg.3590 or fig|266.10.peg.1990

1760. 2 amino 4 hydroxy 6 hydroxymethyl 7 8 dihydropteridine diphosphate 4 aminobenzoate 2 amino 4 hydroxydihydropteridine 6 methenyltransferase
   ABEE + 2 Amino 4 hydroxy 6 hydroxymethyl 7 8 dihydropteridinediphosphate -> PPi + H plus + Dihydropteroate  (cytosol)
   Genes: fig|266.10.peg.1197 or fig|266.10.peg.5002

1761. D glucose 1 epimerase
   D Glucose <-> beta D Glucose  (cytosol)
   Genes: fig|266.10.peg.2513

1762. Amylomaltase maltohexaose
   Maltose + Maltohexaose <-> D Glucose + Maltoheptaose  (cytosol)
   Genes: fig|266.10.peg.3580

1763. Se Adenosylselenohomocysteine hydrolase
   H2O + Se Adenosylselenohomocysteine <-> Adenosine + Selenohomocysteine  (cytosol)
   Genes: fig|266.10.peg.5202

1764. L Serine hydro lyase adding homocysteine
   L Serine + Selenohomocysteine <-> H2O + Selenocystathionine  (cytosol)
   Genes: fig|266.10.peg.1931

1765. S Adenosyl L methionine uroporphyrin III C methyltransferase
   NAD + Precorrin 2 -> 2 H plus + NADH + Sirohydrochlorin  (cytosol)
   Genes: unknown gene

1766. S Adenosyl L methionine uroporphyrin III C methyltransferase
   Fe2 plus + Sirohydrochlorin -> 2 H plus + Siroheme  (cytosol)
   Genes: unknown gene

1767. L Arginine amidinohydrolase
   H2O + L Arginine -> Urea + Ornithine  (cytosol)
   Genes: fig|266.10.peg.2676 or fig|266.10.peg.351

1768. arginine racemase
   L Arginine <-> D Arginine  (cytosol)
   Genes: fig|266.10.peg.2924 or fig|266.10.peg.3712

1769. Glycolate oxidase
   Glycolate + 2 Demethylmenaquinone 8 -> Glyoxalate + 2 Demethylmenaquinol 8  (cytosol)
   Genes: fig|266.10.peg.3551 and fig|266.10.peg.3552 and fig|266.10.peg.3550

1770. Phosphoenolpyruvate 3 phosphoshikimate 5 O 1 carboxyvinyl transferase
   Phosphoenolpyruvate + 3 phosphoshikimate -> Phosphate + 5 O 1 Carboxyvinyl 3 phosphoshikimate  (cytosol)
   Genes: unknown gene

1771. 5 O 1 Carboxyvinyl 3 phosphoshikimate phosphate lyase chorismate forming
   5 O 1 Carboxyvinyl 3 phosphoshikimate -> Phosphate + Chorismate  (cytosol)
   Genes: fig|266.10.peg.2205

1772. chorismate pyruvate lyase amino accepting anthranilate forming
   NH3 + Chorismate -> H plus + H2O + Pyruvate + Anthranilate  (cytosol)
   Genes: (fig|266.10.peg.4346 and fig|266.10.peg.4350) or fig|266.10.peg.5172 or fig|266.10.peg.1895

1773. chorismate hydroxymutase
   Chorismate <-> Isochorismate  (cytosol)
   Genes: fig|266.10.peg.5161 or fig|266.10.peg.5161 or fig|266.10.peg.5161

1774. Isochorismate pyruvate hydrolase
   H2O + Isochorismate -> Pyruvate + 2 3 Dihydroxy 2 3 dihydrobenzoate  (cytosol)
   Genes: fig|266.10.peg.5202

1775. Chorismate (pyruvate)mutase
   Chorismate -> Prephenate  (cytosol)

1776. chorismate pyruvate-lyase (4-hydroxybenzoate-forming)
   Chorismate -> Pyruvate + 4 Hydroxybenzoate  (cytosol)

1777. L threonine ammonia lyase 2 oxobutanoate forming
   L Threonine -> NH3 + 2 Oxobutyrate  (cytosol)
   Genes: fig|266.10.peg.1246

1778. ATP:L-threonine O-phosphotransferase
   ATP + L Threonine -> H plus + ADP + L Threonine phosphate  (cytosol)

1779. isotetradecanoyl CDPdiacylglycerol serine O phosphatidyltransferase
   L Serine + CDP 1 2 diisotetradecanoylglycerol -> 2 H plus + CMP + Diisotetradecanoylphosphatidylserine  (cytosol)
   Genes: fig|266.10.peg.4829

1780. Phosphatidylserine syntase n C16 1
   L Serine + CDP 1 2 dihexadec 9 enoylglycerol -> 2 H plus + CMP + phosphatidylserine dihexadec 9 enoyl  (cytosol)
   Genes: fig|266.10.peg.4829

1781. anteisopentadecanoyl CDPdiacylglycerol serine O phosphatidyltransferase
   L Serine + CDP 1 2 dianteisopentadecanoylglycerol -> 2 H plus + CMP + Dianteisopentadecanoylphosphatidylserine  (cytosol)
   Genes: fig|266.10.peg.4829

1782. anteisoheptadecanoyl CDPdiacylglycerol serine O phosphatidyltransferase
   L Serine + CDP 1 2 dianteisoheptadecanoylglycerol -> 2 H plus + CMP + Dianteisoheptadecanoylphosphatidylserine  (cytosol)
   Genes: fig|266.10.peg.4829

1783. Phosphatidylserine syntase n C18 0
   L Serine + CDP 1 2 dioctadecanoylglycerol -> 2 H plus + CMP + phosphatidylserine dioctadecanoyl  (cytosol)
   Genes: fig|266.10.peg.4829

1784. Phosphatidylserine syntase n C12 0
   L Serine + CDP 1 2 didodecanoylglycerol -> 2 H plus + CMP + phosphatidylserine didodecanoyl  (cytosol)
   Genes: fig|266.10.peg.4829

1785. isopentadecanoyl CDPdiacylglycerol serine O phosphatidyltransferase
   L Serine + CDP 1 2 diisopentadecanoylglycerol -> 2 H plus + CMP + Diisopentadecanoylphosphatidylserine  (cytosol)
   Genes: fig|266.10.peg.4829

1786. Phosphatidylserine syntase n C18 1
   L Serine + CDP 1 2 dioctadec 11 enoylglycerol -> 2 H plus + CMP + phosphatidylserine dioctadec 11 enoyl  (cytosol)
   Genes: fig|266.10.peg.4829

1787. Phosphatidylserine syntase n C14 1
   L Serine + CDP 1 2 ditetradec 7 enoylglycerol -> 2 H plus + CMP + phosphatidylserine ditetradec 7 enoyl  (cytosol)
   Genes: fig|266.10.peg.4829

1788. Phosphatidylserine syntase n C16 0
   L Serine + CDP 1 2 dihexadecanoylglycerol -> 2 H plus + CMP + phosphatidylserine dihexadecanoyl  (cytosol)
   Genes: fig|266.10.peg.4829

1789. proline racemase
   L Proline <-> D Proline  (cytosol)
   Genes: fig|266.10.peg.4658 or fig|266.10.peg.471

1790. 3 Hydroxypropionyl CoA hydro lyase
   3 Hydroxypropanoyl CoA <-> H2O + Acrylyl CoA  (cytosol)
   Genes: fig|266.10.peg.3361 or fig|266.10.peg.255 or fig|266.10.peg.657 or fig|266.10.peg.2053 or fig|266.10.peg.2321 or fig|266.10.peg.2924 or fig|266.10.peg.3257 or fig|266.10.peg.1388

1791. beta alanyl CoA ammonia lyase acryloyl CoA forming
   beta Alanyl CoA <-> NH3 + Acrylyl CoA  (cytosol)
   Genes: fig|266.10.peg.2702

1792. R05146
   Dodecanoyl ACP + kdo2 lipid iva -> ACP + Lauroyl KDO2 lipid IVA  (cytosol)
   Genes: fig|266.10.peg.3125

1793. R05075
   Myristoyl ACP + Lauroyl KDO2 lipid IVA -> ACP + kdo2 lipid a  (cytosol)
   Genes: unknown gene

1794. 4 phosphonooxythreonine NAD oxidoreductase
   NAD + 4 Phosphonooxy threonine <-> NADH + CO2 + 3 Amino 2 oxopropyl phosphate  (cytosol)
   Genes: fig|266.10.peg.853

1795. 4 methyl 3 oxo hexanoyl ACP malonyl acyl carrier protein C acyltransferase decarboxylating
   Malonyl acyl carrierprotein + 2 methylbutyryl ACP -> CO2 + ACP + 4 methyl 3 oxo hexanoyl ACP  (cytosol)
   Genes: fig|266.10.peg.1486 and fig|266.10.peg.3747

1796. 2 methylpropionyl ACP malonyl acyl carrier protein C acyltransferase decarboxylating
   Malonyl acyl carrierprotein + isobutyryl ACP -> CO2 + ACP + 4 methyl 3 oxo pentanoyl ACP  (cytosol)
   Genes: fig|266.10.peg.1486 and fig|266.10.peg.3747

1797. 12 methyl tetra decanoyl ACP malonyl acyl carrier protein C acyltransferase decarboxylating
   Malonyl acyl carrierprotein + 12 methyl tetra decanoyl ACP -> CO2 + ACP + 14 methyl 3 oxo hexa decanoyl ACP  (cytosol)
   Genes: fig|266.10.peg.1486 and fig|266.10.peg.3747

1798. Tetradecanoyl acyl carrier protein malonyl acyl carrier protein C acyltransferase decarboxylating
   Myristoyl ACP + Malonyl acyl carrierprotein -> CO2 + ACP + 3 oxohexadecanoyl acp  (cytosol)
   Genes: (fig|266.10.peg.1486 and fig|266.10.peg.3747) or fig|266.10.peg.3951 or fig|266.10.peg.1058

1799. 3 methylbutanoyl ACP malonyl acyl carrier protein C acyltransferase decarboxylating
   Malonyl acyl carrierprotein + isovaleryl ACP -> CO2 + ACP + 5 methyl 3 oxo hexanoyl ACP  (cytosol)
   Genes: fig|266.10.peg.1486 and fig|266.10.peg.3747

1800. 3 methylbutanoyl CoA enzyme N6 dihydrolipoyllysine S 3 methylbutanoyltransferase
   Dihydrolipoamide + Isovaleryl CoA <-> CoA + S 3 Methylbutanoyl dihydrolipoamide E  (cytosol)
   Genes: fig|266.10.peg.4759 or fig|266.10.peg.3869

1801. 2 methylpropanoyl CoA enzyme N6 dihydrolipoyllysine S 2 methylpropanoyltransferase
   Isobutyryl CoA + Dihydrolipoamide <-> S 2 Methylpropionyl dihydrolipoamide + CoA  (cytosol)
   Genes: fig|266.10.peg.3869 or fig|266.10.peg.4759

1802. S 2 methylbutanoyl CoA enzyme N6 dihydrolipoyllysine S 2 methylbutanoyltransferase
   2 Methylbutyryl CoA + Dihydrolipoamide <-> CoA + S 2 Methylbutanoyl dihydrolipoamide E  (cytosol)
   Genes: fig|266.10.peg.3869 or fig|266.10.peg.4759

1803. ATP IDP phosphotransferase
   ATP + IDP <-> ADP + ITP  (cytosol)
   Genes: fig|266.10.peg.1603

1804. Peptidoglycan subunit synthesis
   Undecaprenyl diphospho N acetylmuramoyl N acetylglucosamine L ala D glu meso 2 6 diaminopimeloyl D ala D ala + Peptidoglycan polymer n 1 subunits <-> Bactoprenyl diphosphate + Peptidoglycan polymer n subunits  (cytosol)
   Genes: fig|266.10.peg.4183 or fig|266.10.peg.1532 or fig|266.10.peg.2690

1805. undecaprenyl diphosphate phosphohydrolase
   H2O + Bactoprenyl diphosphate -> 2 H plus + Phosphate + Undecaprenylphosphate  (cytosol)
   Genes: fig|266.10.peg.1252

1806. L Glutamate 5 semialdehyde NAD plus oxidoreductase
   H2O + NAD + L Glutamate5 semialdehyde -> 2 H plus + L Glutamate + NADH  (cytosol)
   Genes: fig|266.10.peg.4395

1807. 3R 3 hydroxymyristoyl acyl carrier protein UDP 3 O 3R 3 hydroxymyristoyl alpha D glucosamine N acetyltransferase
   UDP 3 O beta hydroxymyristoyl D glucosamine + HMA -> ACP + UDP 2 3 bis3 hydroxytetradecanoylglucosamine  (cytosol)
   Genes: fig|266.10.peg.3092

1808. UDP 2 3 bis3 hydroxytetradecanoylglucosamine 2 3 bis 3 hydroxytetradecanoyl alpha D glucosaminyl 1 phosphate 2 3 bis3 hydroxytetradecanoyl glucosaminyltransferase
   UDP 2 3 bis3 hydroxytetradecanoylglucosamine + Lipid X <-> UDP + Lipid A disaccharide  (cytosol)
   Genes: fig|266.10.peg.1980

1809. UDP 2 3 bis3R 3 hydroxymyristoyl alpha D glucosamine 2 3 bis3R 3 hydroxymyristoyl beta D glucosaminyl 1 phosphate phosphohydrolase
   H2O + UDP 2 3 bis3 hydroxytetradecanoylglucosamine -> 2 H plus + UMP + Lipid X  (cytosol)
   Genes: unknown gene

1810. Pantoate beta alanine ligase AMP forming
   ATP + beta Alanine + Pantoate -> PPi + 2 H plus + AMP + PAN  (cytosol)
   Genes: fig|266.10.peg.3940

1811. S Lactoylglutathione methylglyoxal lyase isomerizing
   R S Lactoylglutathione <-> GSH + 2 Oxopropanal  (cytosol)
   Genes: fig|266.10.peg.4403 or fig|266.10.peg.4812

1812. R06134
   H2O + Amide <-> Carboxylic acid + NH3  (cytosol)
   Genes: fig|266.10.peg.866

1813. FACOAL160ISO
   ATP + CoA + fa6 -> PPi + AMP + fa6coa  (cytosol)
   Genes: fig|266.10.peg.3144 or fig|266.10.peg.4075 or fig|266.10.peg.3240 or fig|266.10.peg.4628 or fig|266.10.peg.2720 or fig|266.10.peg.4012 or fig|266.10.peg.4579 or fig|266.10.peg.4696 or fig|266.10.peg.2644

1814. trans 4 Hydroxy L proline 2 epimerase
   trans 4 Hydroxy L proline <-> cis 4 Hydroxy D proline  (cytosol)
   Genes: fig|266.10.peg.471 or fig|266.10.peg.4658

1815. GDP mannose 4 6 hydro lyase GDP 4 dehydro 6 deoxy D mannose forming
   GDP mannose -> H2O + GDP 4 dehydro D rhamnose  (cytosol)
   Genes: fig|266.10.peg.3150

1816. DNA replication
   -> DNA replication  (cytosol)
   Genes: fig|266.10.peg.3674 and fig|266.10.peg.4205 and fig|266.10.peg.2244 and fig|266.10.peg.1587 and fig|266.10.peg.1935 and unknown gene and fig|266.10.peg.1480 and unknown gene and fig|266.10.peg.1479 and fig|266.10.peg.2386 and unknown gene and (fig|266.10.peg.3675 or fig|266.10.peg.6) and fig|266.10.peg.1330 and unknown gene and fig|266.10.peg.3189 and unknown genes and (fig|266.10.peg.560 or fig|266.10.peg.496 or fig|266.10.peg.4514 or fig|266.10.peg.3822) and fig|266.10.peg.2500 and unknown genes and fig|266.10.peg.4337 and unknown gene

1817. 2 Deoxycytidine 5 monophosphate phosphohydrolase
   H2O + dCMP -> Phosphate + Deoxycytidine  (cytosol)
   Genes: fig|266.10.peg.3723

1818. O Succinylbenzoyl CoA 1 4 dihydroxy 2 naphthoate lyase
   Succinylbenzoyl CoA -> CoA + 1 4 Dihydroxy 2 naphthoate  (cytosol)
   Genes: fig|266.10.peg.3197

1819. N Acyl D glucosamine 6 phosphate 2 epimerase
   N Acyl D mannosamine 6 phosphate <-> N Acyl D glucosamine 6 phosphate  (cytosol)
   Genes: fig|266.10.peg.1010

1820. N Acyl D glucosamine 2 epimerase
   N Acyl D glucosamine <-> N Acyl D mannosamine  (cytosol)
   Genes: fig|266.10.peg.4228

1821. succinate dehyrdogenase
   Ubiquinone 8 + FADH2 -> H plus + Ubiquinol 8 + FAD  (cytosol)
   Genes: ((fig|266.10.peg.4114 or fig|266.10.peg.5209) and fig|266.10.peg.4111) or fig|266.10.peg.5208 or fig|266.10.peg.4109 or fig|266.10.peg.4110

1822. CDPglucose 4 6 hydro lyase
   CDP glucose -> H2O + CDP 4 dehydro 6 deoxy D glucose  (cytosol)
   Genes: fig|266.10.peg.418 or fig|266.10.peg.4265

1823. ATP nucleoside phosphate phosphotransferase
   ATP + Nucleoside phosphate <-> ADP + NDP  (cytosol)
   Genes: fig|266.10.peg.2007

1824. diphosphate phosphohydrolase
   PPi + H2O -> H plus + 2 Phosphate  (cytosol)
   Genes: fig|266.10.peg.2867

1825. R01647
   2 4 Dihydroxyhept 2 enedioate -> Pyruvate + 4 Oxobutanoate  (cytosol)
   Genes: fig|266.10.peg.451 or fig|266.10.peg.242

1826. cis 2 Chloro 4 carboxymethylenebut 2 en 1 4 olide cis trans isomerase
   cis 2 Chlorodienelactone <-> trans 2 Chlorodienelactone  (cytosol)
   Genes: fig|266.10.peg.3961 or fig|266.10.peg.2897

1827. 3 Hydroxy L kynurenine hydrolase
   H2O + 3 Hydroxy L kynurenine -> H plus + L Alanine + 3 Hydroxyanthranilate  (cytosol)
   Genes: fig|266.10.peg.1150

1828. Maltose alpha D glucosylmutase
   Maltose <-> TRHL  (cytosol)
   Genes: fig|266.10.peg.2845

1829. guanosine 3 5 bisdiphosphate 3 diphosphohydrolase
   H2O + Guanosine 3 5 bisdiphosphate -> PPi + GDP  (cytosol)
   Genes: fig|266.10.peg.1840

1830. galactarate hydro lyase 5 dehydro 4 deoxy D glucarate forming
   D Mucic acid -> H2O + 5 Dehydro 4 deoxy D glucarate  (cytosol)
   Genes: fig|266.10.peg.4543

1831. 1D myo Inositol 1 phosphate phosphohydrolase
   H2O + Inositol 1 phosphate -> Phosphate + L Inositol  (cytosol)
   Genes: fig|266.10.peg.4257 or fig|266.10.peg.4871

1832. hydroxycinnamoyl CoA anthocyanidin 3 5 diglucoside 5 O glucoside 6 O hydroxycinnamoyltransferase
   4 Coumaroyl CoA + Pelargonin <-> CoA + Pelargonidin 3 O beta D glucoside 5 O 6 coumaroyl beta D glucoside  (cytosol)
   Genes: fig|266.10.peg.4164

1833. L Histidinol phosphate phosphohydrolase
   H2O + L histidinol phosphate -> Phosphate + L Histidinol  (cytosol)
   Genes: fig|266.10.peg.3284 or fig|266.10.peg.1853

1834. methionyl aminopeptidase
   H2O + gly pro L -> Glycine + L Proline  (cytosol)
   Genes: fig|266.10.peg.1175 or fig|266.10.peg.3290 or fig|266.10.peg.5311 or fig|266.10.peg.858 or fig|266.10.peg.3520 or fig|266.10.peg.2137 or fig|266.10.peg.2468

1835. R07418
   H2O + NADP + gamma glutamyl gamma butyraldehyde -> 2 H plus + NADPH + gamma Glutamyl GABA  (cytosol)
   Genes: fig|266.10.peg.2539

1836. 2 Deoxyguanosine 5 monophosphate phosphohydrolase
   H2O + dGMP -> Phosphate + Deoxyguanosine  (cytosol)
   Genes: fig|266.10.peg.3723

1837. FACOAL150anteiso
   ATP + CoA + fa4 -> PPi + AMP + fa4coa  (cytosol)
   Genes: fig|266.10.peg.4696 or fig|266.10.peg.4579 or fig|266.10.peg.4012 or fig|266.10.peg.2644 or fig|266.10.peg.2720 or fig|266.10.peg.3240 or fig|266.10.peg.4628 or fig|266.10.peg.4075 or fig|266.10.peg.3144